Cardiolipin Biosynthesis CL(14:0/16:0/20:1(11Z)/22:0) (SMP0008192, PW009050)

Organism: Saccharomyces cerevisiae
Category: Metabolite Pathway / Metabolic

Steps
1. Hydrogen Ion + Glycerone phosphate + NADPH => NADP + Glycerol 3-phosphate
2. (2E)-Hexadecenoyl-CoA + Glycerol 3-phosphate => Coenzyme A + 1-palmitoylglycerol 3-phosphate; catalyst: Glycerol-3-phosphate O-acyltransferase (GPT2, SCT1)
3. Palmityl-CoA + 1-palmitoylglycerol 3-phosphate => Coenzyme A + PA(14:0/16:0); catalyst: oleoyl-CoA: lysophosphatidate acyltransferase (LOA1, ALE1, TGL4, SLC1, TGL5)
4. Transport: PA(14:0/16:0) [Mitochondrial Outer Membrane] => PA(14:0/16:0) [Inner Membrane]; transporter: Ups1/Mdm35p heterodimer (UPS1, MDM35)
5. Transport: PA(14:0/16:0) [Endoplasmic Reticulum] => PA(14:0/16:0) [Mitochondrial Outer Membrane]; transporter: ERMES COMPLEX (MMM1, MDM12, MDM10, MDM34)
6. Cytidine triphosphate + Hydrogen Ion + PA(14:0/16:0) => CDP-DG(14:0/16:0) + Pyrophosphate; catalyst: Phosphatidate cytidylyltransferase (CDS1, TAM41); EC 2.7.7.41
7. CDP-DG(14:0/16:0) + Glycerol 3-phosphate => PGP(14:0/16:0) + Cytidine monophosphate + Hydrogen Ion; catalyst: CDP-diacylglycerol--glycerol-3-phosphate 3-phosphatidyltransferase (PGS1); EC 2.7.8.5
8. PGP(14:0/16:0) + Water => PG(14:0/16:0) + Phosphate; catalyst: Phosphatidylglycerophosphatase GEP4, mitochondrial (GEP4); EC 3.1.3.27
9. CDP-DG(20:1(11Z)/22:0) + PG(14:0/16:0) => Cytidine monophosphate + Hydrogen Ion + CL(14:0/16:0/20:1(11Z)/22:0); catalyst: Cardiolipin synthase (CMP-forming) (CRD1); EC 2.7.8.41
10. CL(14:0/16:0/20:1(11Z)/22:0) => CL(14:0/16:0/20:1(11Z)/22:0) (the change is not specified)
11. CL(14:0/16:0/20:1(11Z)/22:0) => 1-MLCL(0:0/16:0/16:0/16:0); catalyst: lipase Cldp1 (CENPK1137D_3078)
12. 1-MLCL(0:0/16:0/16:0/16:0) => 2-MLCL(16:0/16:0/16:0/0:0)
13. 2-MLCL(16:0/16:0/16:0/0:0) => 2-MLCL(16:0/16:0/16:0/0:0) (the change is not specified)
14. 2-MLCL(16:0/16:0/16:0/0:0) => CL(14:0/16:0/20:1(11Z)/22:0); catalyst: transacylase Taz1p (CENPK1137D_1833)

Proteins
Glycerol-3-phosphate O-acyltransferase 2 (GPT2, P36148); Glycerol-3-phosphate O-acyltransferase 1 (SCT1, P32784); acyl-CoA:lyso-phospholipid acyltransferase (ALE1, Q08548); Probable 1-acyl-sn-glycerol-3-phosphate acyltransferase (SLC1, P33333); Lipase 4 (TGL4, P36165); Lysophosphatidic acid:oleoyl-CoA acyltransferase 1 (LOA1, Q06508); Lipase 5 (TGL5, Q12043); CDP-diacylglycerol--glycerol-3-phosphate 3-phosphatidyltransferase (PGS1, P25578); Phosphatidate cytidylyltransferase, mitochondrial (TAM41, P53230); Phosphatidylglycerophosphatase GEP4, mitochondrial (GEP4, P38812); Protein UPS1, mitochondrial (UPS1, Q05776); Mitochondrial distribution and morphology protein 34 (MDM34, P53083); Phosphatidate cytidylyltransferase (CDS1, P38221); Mitochondrial distribution and morphology protein 35 (MDM35, O60200); Maintenance of mitochondrial morphology protein 1 (MMM1, P41800); Mitochondrial distribution and morphology protein 10 (MDM10, P18409); Mitochondrial distribution and morphology protein 12 (MDM12, Q92328); Cardiolipin synthase (CMP-forming) (CRD1, Q07560); lipase Cldp1 (CENPK1137D_3078, N1P9W4); transacylase Taz1p (CENPK1137D_1833, N1NWI7)

Metabolites
(2E)-Hexadecenoyl-CoA; 1-MLCL(0:0/16:0/16:0/16:0); 1-palmitoylglycerol 3-phosphate; 2-MLCL(16:0/16:0/16:0/0:0); CDP-DG(14:0/16:0); CDP-DG(20:1(11Z)/22:0); CL(14:0/16:0/20:1(11Z)/22:0); Coenzyme A; Cytidine monophosphate; Cytidine triphosphate; Glycerol 3-phosphate; Glycerone phosphate; Hydrogen Ion; NADP; NADPH; PA(14:0/16:0); PG(14:0/16:0); PGP(14:0/16:0); Palmityl-CoA; Phosphate; Pyrophosphate; Water

Summary
The biosynthesis of cardiolipin (CL) begins in the endoplasmic reticulum. Glycerone phosphate interacts with an NADPH resulting in the release of NADP and glycerol 3-phosphate. Glycerol 3-phosphate reacts with glycerol-3-phosphate O-acyltransferase resulting in the release of 1-acyl-sn-glycerol 3-phosphate (lysophosphatidic acid or LysoPA). The resulting compound reacts with an acyl-CoA via lysophosphatidate acyltransferase, resulting in the release of a phosphatidic acid (PA or 1,2-diacyl-sn-glycerol 3-phosphate). Phosphatidic acid is transported to the mitochondrial outer membrane. Once in, it gets transported into the mitochondrial inner membrane. The phosphatidic acid reacts with cytidine triphosphate through a phosphatidate cytidyltransferase resulting in the release of a CDP-diacylglycerol (CDP-DG). The resulting compound reacts with a glycerol 3-phosphate through a CDP-diacylglycerol-glycerol-3-phosphate 3-phosphatidyltransferase resulting in the release of cytidine monophosphate and phosphatidylglycerophosphate (PGP). PGP reacts with phosphatidylglycerophosphatase GEP4 resulting in the release of phosphatidylglycerol (PG). PG reacts with a CDP-DG through a cardiolipin synthase resulting in the release of CL and cytidine monophosphate. Cardiolipin remodelling begins with the removal of an acyl chain to form 1-monolysocardiolipin (1-MLCL) via the lipase Cld1p. This is followed by the enzyme Taz1p transferring an acyl chain from a phospholipid (e.g. phosphatidylcholine) to reform cardiolipin.

References
PMID 8196651, PMID 7961476, PMID 15210723, PMID 7476212, PMID 8789261, PMID 9169874, PMID 11544256, PMID 8196765, PMID 24374639, PMID 7608137, PMID 1332308, PMID 8972579, PMID 8203164